Lipoic acid metabolism - Francisella philomiragia GA01-2801
KEGG pathway fpj00785
Organism: Francisella philomiragia GA01-2801 (Prokaryotes > Bacteria > other Gammaproteobacteria > Francisella)
The steps and any description are KEGG's general ones. This genome's genes are matched to them by orthology.
Class: Metabolism > Metabolism of cofactors and vitamins

[Pyruvate oxidation, pyruvate => acetyl-CoA (module M00307, complete in this genome)]
Step 1: Pyruvate + Thiamin diphosphate => 2-(alpha-Hydroxyethyl)thiamine diphosphate. Pyruvate + Thiamin diphosphate <=> 2-(alpha-Hydroxyethyl)thiamine diphosphate + CO2 (R00014, EC 1.2.4.1). Catalysed by pyruvate dehydrogenase E1 component: aceE (LA02_804).
Step 2: 2-(alpha-Hydroxyethyl)thiamine diphosphate + Enzyme N6-(lipoyl)lysine <=> [Dihydrolipoyllysine-residue acetyltransferase] S-acetyldihydrolipoyllysine + Thiamin diphosphate (R03270, EC 1.2.4.1). Catalysed by pyruvate dehydrogenase E1 component: aceE.
Step 3: [Dihydrolipoyllysine-residue acetyltransferase] S-acetyldihydrolipoyllysine => Acetyl-CoA + Enzyme N6-(dihydrolipoyl)lysine. Acetyl-CoA + Enzyme N6-(dihydrolipoyl)lysine <=> CoA + [Dihydrolipoyllysine-residue acetyltransferase] S-acetyldihydrolipoyllysine (R02569, EC 2.3.1.12). Catalysed by pyruvate dehydrogenase E2 component (dihydrolipoyllysine-residue acetyltransferase): aceF (LA02_805).
* Alternative to steps 1-3: Pyruvate => Acetyl-CoA. Pyruvate + CoA + NAD+ <=> Acetyl-CoA + CO2 + NADH + H+ (R00209, EC 1.2.1.104). Catalysed by pyruvate dehydrogenase E1 component: aceE; dihydrolipoyl dehydrogenase: lpdA (LA02_806); pyruvate dehydrogenase E2 component (dihydrolipoyllysine-residue acetyltransferase): aceF.
Step 4: Enzyme N6-(dihydrolipoyl)lysine <=> Enzyme N6-(lipoyl)lysine. Enzyme N6-(dihydrolipoyl)lysine + NAD+ <=> Enzyme N6-(lipoyl)lysine + NADH + H+ (R07618, EC 1.8.1.4). Catalysed by dihydrolipoyl dehydrogenase: lpdA.

[Lipoic acid biosynthesis, plants and bacteria, octanoyl-ACP => dihydrolipoyl-E2/H (module M00881, complete in this genome)]
Step 1: Octanoyl-[acp] => [Lipoyl-carrier protein E2]-N6-octanoyl-L-lysine. Octanoyl-[acp] + Lipoyl-carrier protein E2 <=> [Lipoyl-carrier protein E2]-N6-octanoyl-L-lysine + Acyl-carrier protein (R12427, EC 2.3.1.181). Catalysed by lipoyl(octanoyl) transferase: lipB (LA02_1406).
Step 2: [Lipoyl-carrier protein E2]-N6-octanoyl-L-lysine => Enzyme N6-(dihydrolipoyl)lysine. [Lipoyl-carrier protein E2]-N6-octanoyl-L-lysine + [Fe-S] cluster scaffold protein carrying a [4Fe-4S]2+ cluster + 2 S-Adenosyl-L-methionine + 2 Reduced [2Fe-2S] ferredoxin + 8 H+ <=> Enzyme N6-(dihydrolipoyl)lysine + [Fe-S] cluster scaffold protein + 2 Hydrogen sulfide + 4 Fe2+ + 2 L-Methionine + 2 5'-Deoxyadenosine + 2 Oxidized [2Fe-2S] ferredoxin (R12423, EC 2.8.1.8). Catalysed by lipoyl synthase: lipA (LA02_1678).
Step 3: From the substrate of step 1: Octanoyl-[acp] => [Glycine cleavage system H]-N6-octanoyl-L-lysine. Octanoyl-[acp] + Glycine cleavage system H <=> [Glycine cleavage system H]-N6-octanoyl-L-lysine + Acyl-carrier protein (R12428, EC 2.3.1.181). Catalysed by lipoyl(octanoyl) transferase: lipB.
Step 4: [Glycine cleavage system H]-N6-octanoyl-L-lysine => Dihydrolipoylprotein. [Glycine cleavage system H]-N6-octanoyl-L-lysine + [Fe-S] cluster scaffold protein carrying a [4Fe-4S]2+ cluster + 2 S-Adenosyl-L-methionine + 2 Reduced [2Fe-2S] ferredoxin + 8 H+ <=> Dihydrolipoylprotein + [Fe-S] cluster scaffold protein + 2 Hydrogen sulfide + 4 Fe2+ + 2 L-Methionine + 2 5'-Deoxyadenosine + 2 Oxidized [2Fe-2S] ferredoxin (R12424, EC 2.8.1.8). Catalysed by lipoyl synthase: lipA.

[Glycine cleavage system (module M00621, complete in this genome)]
Step 1: Glycine + Lipoylprotein <=> [Protein]-S8-aminomethyldihydrolipoyllysine + CO2 (R03425, EC 1.4.4.2). Catalysed by glycine cleavage system P protein (glycine dehydrogenase) subunit 1: LA02_1949; glycine cleavage system P protein (glycine dehydrogenase) subunit 2: LA02_1948.
Step 2: [Protein]-S8-aminomethyldihydrolipoyllysine + Tetrahydrofolate <=> Dihydrolipoylprotein + 5,10-Methylenetetrahydrofolate + Ammonia (R04125, EC 2.1.2.10). Catalysed by glycine cleavage system T protein (aminomethyltransferase): gcvT (LA02_1951).
Step 3: Dihydrolipoylprotein <=> Lipoylprotein. Dihydrolipoylprotein + NAD+ <=> Lipoylprotein + NADH + H+ (R03815, EC 1.8.1.4). Catalysed by dihydrolipoyl dehydrogenase: lpdA.
Step 4: From the substrate of step 2: Glycine + Tetrahydrofolate => Ammonia + 5,10-Methylenetetrahydrofolate. Glycine + Tetrahydrofolate + NAD+ <=> 5,10-Methylenetetrahydrofolate + Ammonia + CO2 + NADH + H+ (R01221, EC 1.4.1.27). Catalysed by glycine cleavage system P protein (glycine dehydrogenase) subunit 1: LA02_1949; glycine cleavage system P protein (glycine dehydrogenase) subunit 2: LA02_1948; dihydrolipoyl dehydrogenase: lpdA; glycine cleavage system T protein (aminomethyltransferase): gcvT; glycine cleavage system H protein: gcvH (LA02_1950), gcvH (LA02_1185).

[Further reactions]
* 2-Oxoglutarate + Thiamin diphosphate => 3-Carboxy-1-hydroxypropyl-ThPP. 2-Oxoglutarate + Thiamin diphosphate <=> 3-Carboxy-1-hydroxypropyl-ThPP + CO2 (R00621, EC 1.2.4.2). Catalysed by 2-oxoglutarate dehydrogenase E1 component: sucA (LA02_278).
* 3-Carboxy-1-hydroxypropyl-ThPP + Enzyme N6-(lipoyl)lysine <=> [Dihydrolipoyllysine-residue succinyltransferase] S-succinyldihydrolipoyllysine + Thiamin diphosphate (R03316, EC 1.2.4.2). Catalysed by 2-oxoglutarate dehydrogenase E1 component: sucA.
* [Dihydrolipoyllysine-residue succinyltransferase] S-glutaryldihydrolipoyllysine => Enzyme N6-(dihydrolipoyl)lysine + Glutaryl-CoA. Glutaryl-CoA + Enzyme N6-(dihydrolipoyl)lysine <=> CoA + [Dihydrolipoyllysine-residue succinyltransferase] S-glutaryldihydrolipoyllysine (R02571, EC 2.3.1.61). Catalysed by 2-oxoglutarate dehydrogenase E2 component (dihydrolipoamide succinyltransferase): sucB (LA02_277).
* [Dihydrolipoyllysine-residue succinyltransferase] S-succinyldihydrolipoyllysine => Succinyl-CoA + Enzyme N6-(dihydrolipoyl)lysine. Succinyl-CoA + Enzyme N6-(dihydrolipoyl)lysine <=> CoA + [Dihydrolipoyllysine-residue succinyltransferase] S-succinyldihydrolipoyllysine (R02570, EC 2.3.1.61). Catalysed by 2-oxoglutarate dehydrogenase E2 component (dihydrolipoamide succinyltransferase): sucB.
* (R)-Lipoate => Lipoyl-AMP. ATP + (R)-Lipoate <=> Diphosphate + Lipoyl-AMP (R07770, EC 6.3.1.20). Catalysed by lipoate---protein ligase: LA02_1646.
* Octanoic acid => [Lipoyl-carrier protein E2]-N6-octanoyl-L-lysine. ATP + Octanoic acid + Lipoyl-carrier protein E2 <=> [Lipoyl-carrier protein E2]-N6-octanoyl-L-lysine + AMP + Diphosphate (R12429, EC 6.3.1.20). Catalysed by lipoate---protein ligase: LA02_1646.
* (R)-Lipoate => Lipoylprotein. ATP + (R)-Lipoate + Glycine cleavage system H <=> Lipoylprotein + AMP + Diphosphate (R12433, EC 6.3.1.20). Catalysed by lipoate---protein ligase: LA02_1646.
* Dihydrolipoate => Dihydrolipoyl-AMP. ATP + Dihydrolipoate <=> Dihydrolipoyl-AMP + Diphosphate (R12434). Catalysed by lipoate---protein ligase: LA02_1646.
* (R)-Lipoate => Enzyme N6-(lipoyl)lysine. ATP + (R)-Lipoate + Lipoyl-carrier protein E2 <=> Enzyme N6-(lipoyl)lysine + AMP + Diphosphate (R12449, EC 6.3.1.20). Catalysed by lipoate---protein ligase: LA02_1646.

[Modules complete in this genome]
* Glycine cleavage system (M00621)
* Pyruvate oxidation, pyruvate => acetyl-CoA (M00307)
* Lipoic acid biosynthesis, plants and bacteria, octanoyl-ACP => dihydrolipoyl-E2/H (M00881)
